2-Oxocarboxylic acid metabolism - Pseudomonas wadenswilerensis B21-022
KEGG pathway pwd01210
Organism: Pseudomonas wadenswilerensis B21-022
Genes are placed on KEGG's reference pathway by orthology. The organism may not use every step.
Only part of this genome's gene assignments is listed here.
Class: Pathway map

[Ornithine biosynthesis, glutamate => ornithine (module M00028, partly present)]
1. L-Glutamate => N-Acetyl-L-glutamate. Acetyl-CoA + L-Glutamate <=> CoA + N-Acetyl-L-glutamate (R00259, EC 2.3.1.1). Catalysed by amino-acid N-acetyltransferase: argA (LOY45_25610).
2. N-Acetyl-L-glutamate => N-Acetyl-L-glutamate 5-phosphate. ATP + N-Acetyl-L-glutamate <=> ADP + N-Acetyl-L-glutamate 5-phosphate (R02649, EC 2.7.2.8). Catalysed by acetylglutamate kinase: argB (LOY45_26175).
3. N-Acetyl-L-glutamate 5-phosphate => N-Acetyl-L-glutamate 5-semialdehyde. N-Acetyl-L-glutamate 5-semialdehyde + Orthophosphate + NADP+ <=> N-Acetyl-L-glutamate 5-phosphate + NADPH + H+ (R03443, EC 1.2.1.38). Catalysed by N-acetyl-gamma-glutamyl-phosphate reductase: argC (LOY45_16065), argC (LOY45_24110).
4. N-Acetyl-L-glutamate 5-semialdehyde => N-Acetylornithine. Reaction R02283.
5. N-Acetylornithine => L-Ornithine. Reaction R00669 or R02282.

[Further reactions]
* Pyruvate => (S)-2-Acetolactate. (S)-2-Acetolactate + CO2 <=> 2 Pyruvate (R00226, EC 2.2.1.6). Catalysed by acetolactate synthase I/III small subunit: ilvN (LOY45_22715).
* 2-Oxobutanoate => (S)-2-Aceto-2-hydroxybutanoate. Pyruvate + 2-Oxobutanoate <=> (S)-2-Aceto-2-hydroxybutanoate + CO2 (R08648, EC 2.2.1.6). Catalysed by acetolactate synthase I/III small subunit: ilvN.
* Citrate => cis-Aconitate. Citrate <=> cis-Aconitate + H2O (R01325, EC 4.2.1.3). Catalysed by aconitate hydratase 2 / 2-methylisocitrate dehydratase: acnB (LOY45_17520).
* cis-Aconitate => Isocitrate. Isocitrate <=> cis-Aconitate + H2O (R01900, EC 4.2.1.3). Catalysed by aconitate hydratase 2 / 2-methylisocitrate dehydratase: acnB.
* Citrate <=> Isocitrate (R01324, EC 4.2.1.3). Catalysed by aconitate hydratase 2 / 2-methylisocitrate dehydratase: acnB.
* 2-Oxoglutarate => Succinyl-CoA. 2-Oxoglutarate + CoA + NAD+ <=> Succinyl-CoA + CO2 + NADH + H+ (R08549, EC 1.2.1.105). Catalysed by dihydrolipoyl dehydrogenase: lpdA (LOY45_07370), lpdA (LOY45_08500), lpdA (LOY45_26605).
* 2-Oxoadipate => Glutaryl-CoA. 2-Oxoadipate + CoA + NAD+ <=> Glutaryl-CoA + CO2 + NADH + H+ (R01933, EC 1.2.1.-). Catalysed by dihydrolipoyl dehydrogenase: lpdA.
* Pyruvate => Acetyl-CoA. Pyruvate + CoA + NAD+ <=> Acetyl-CoA + CO2 + NADH + H+ (R00209, EC 1.2.1.104). Catalysed by pyruvate dehydrogenase E1 component: aceE (LOY45_24610); dihydrolipoyl dehydrogenase: lpdA.
* 3-Methyl-2-oxobutanoic acid => 2-Methylpropanoyl-CoA. 3-Methyl-2-oxobutanoic acid + CoA + NAD+ <=> 2-Methylpropanoyl-CoA + CO2 + NADH + H+ (R01210, EC 1.2.1.25). Catalysed by 2-oxoisovalerate dehydrogenase E1 component subunit alpha: LOY45_07385; dihydrolipoyl dehydrogenase: lpdA; 2-oxoisovalerate dehydrogenase E2 component (dihydrolipoyl transacylase): LOY45_07375.
* (S)-3-Methyl-2-oxopentanoic acid => (S)-2-Methylbutanoyl-CoA. (S)-3-Methyl-2-oxopentanoic acid + CoA + NAD+ <=> (S)-2-Methylbutanoyl-CoA + CO2 + NADH + H+ (R03171, EC 1.2.1.25). Catalysed by 2-oxoisovalerate dehydrogenase E1 component subunit alpha: LOY45_07385; dihydrolipoyl dehydrogenase: lpdA; 2-oxoisovalerate dehydrogenase E2 component (dihydrolipoyl transacylase): LOY45_07375.
* 4-Methyl-2-oxopentanoate => 3-Methylbutanoyl-CoA. 4-Methyl-2-oxopentanoate + CoA + NAD+ <=> 3-Methylbutanoyl-CoA + CO2 + NADH + H+ (R01651, EC 1.2.1.25). Catalysed by 2-oxoisovalerate dehydrogenase E1 component subunit alpha: LOY45_07385; dihydrolipoyl dehydrogenase: lpdA; 2-oxoisovalerate dehydrogenase E2 component (dihydrolipoyl transacylase): LOY45_07375.

[Modules complete in this genome]
* Citrate cycle, second carbon oxidation, 2-oxoglutarate => oxaloacetate (M00011)
